DF (cumbof/muODE): reductive monocarboxylic acid cycle
Organism: an organism or community that the file does not name
5 reactions and 4 genes.

1. propanoyl-CoA:formate C-propanoyltransferase, EC 2.3.1.-, 2.3.1.54
   CoA + 2-Oxobutyrate => Formate + Propionyl-CoA  (cytosol)
   Genes: CP102279_1_1499
   KEGG R06987; MetaNetX MNXR102135

2. Acetyl-CoA:formate C-acetyltransferase, EC 2.3.1.54
   Pyruvate + CoA => Formate + Acetyl-CoA  (cytosol)
   Genes: CP102279_1_114 or CP102279_1_1499
   KEGG R00212; MetaNetX MNXR102514

3. pyruvate ferredoxin oxidoreductase, EC 1.2.7.1
   H+ + CO2 + Acetyl-CoA + 2 Reducedferredoxin <=> Pyruvate + CoA + 2 Oxidizedferredoxin  (cytosol)
   Genes: CP102279_1_759 and CP102279_1_760

4. PDH2, EC 1.2.7.1
   2 H+ + Pyruvate + FMN + CoA => CO2 + Acetyl-CoA + FMNH2  (cytosol)
   Genes: CP102279_1_759 and CP102279_1_760

5. 2-oxobutanoate:ferredoxin 2-oxidoreductase (CoA-propionylating), EC 1.2.7.1
   CoA + 2-Oxobutyrate + 2 Oxidizedferredoxin => H+ + CO2 + Propionyl-CoA + 2 Reducedferredoxin  (cytosol)
   Genes: CP102279_1_759 and CP102279_1_760